One subsystem of Lactobacillus parabuchneri strain FAM21834 (Tjmoutinho/Lactobacillus), a genome-scale metabolic model of Lentilactobacillus parabuchneri: 5 reactions and 7 genes.
The model file names no subsystems; reactions are grouped by the subsystem or pathway that their identifiers have in BiGG, VMH, KEGG or MetaCyc, so a group may be only a fragment of its pathway.

1. ATP:D-glyceraldehyde 3-phosphotransferase, EC 2.7.1.28
   ATP + D-Glyceraldehyde <=> ADP + H+ + Glyceraldehyde3-phosphate  (cytosol)
   Genes: 152331_._20_._peg_._1016

2. D-Glucitol:NAD+ 2-oxidoreductase, EC 1.1.1.124, 1.1.1.138, 1.1.1.14
   NAD + Sorbitol <=> NADH + H+ + D-Fructose  (cytosol)
   Genes: 152331_._20_._peg_._1191

3. ATP:D-fructose 1-phosphotransferase, EC 2.7.1.3
   ATP + D-Fructose <=> ADP + H+ + D-fructose-1-phosphate  (cytosol)
   Genes: 152331_._20_._peg_._1098

4. ATP:D-fructose-1-phosphate 6-phosphotransferase, EC 2.7.1.56
   ATP + D-fructose-1-phosphate <=> ADP + H+ + D-fructose-1,6-bisphosphate  (cytosol)
   Genes: 152331_._20_._peg_._1932 or 152331_._20_._peg_._2601

5. L-Rhamnulose-1-phosphate lactaldehyde-lyase, EC 4.1.2.19
   L-Rhamnulose 1-phosphate <=> Glycerone-phosphate + L-Lactaldehyde  (cytosol)
   Genes: 152331_._20_._peg_._1292 or 152331_._20_._peg_._1470

Genes: 152331_._20_._peg_._1016, 152331_._20_._peg_._1932, 152331_._20_._peg_._2601, 152331_._20_._peg_._1098, 152331_._20_._peg_._1191, 152331_._20_._peg_._1292, 152331_._20_._peg_._1470

Subsystem: Fructose and mannose metabolism